Vitamin B6 metabolism in Haemophilus influenzae R2846
Subsystem of AGORA2 Haemophilus influenzae R2846, a genome-scale metabolic model of Haemophilus influenzae R2846, version 2.01. It holds 11 reactions and 11 genes.
Reactions are grouped by the subsystem they have in other AGORA2 strains.

reaction | equation | compartment | EC | gene rule | PMID
E4PD: Erythrose 4-phosphate dehydrogenase | D-Erythrose 4-phosphate + H2O + NAD+ <=> 4-Phospho-D-erythronate + 2 H+ + NADH | cytoplasm | 1.2.1.72 | 262727.7.632.peg | -
PERD: Erythronate 4-phosphate (4per) dehydrogenase | 4-Phospho-D-erythronate + NAD+ <=> H+ + NADH + 2-Oxo-3-hydroxy-4-phosphobutanoate | cytoplasm | 1.1.1.290 | 262727.7.119_4.peg | -
OHPBAT: O-Phospho-4-hydroxy-L-threonine:2-oxoglutarate aminotransferase | L-glutamate + 2-Oxo-3-hydroxy-4-phosphobutanoate <=> 2-Oxoglutarate + O-Phospho-4-hydroxy-L-threonine | cytoplasm | 2.6.1.52 | 262727.7.1194.peg | -
4HTHRS: 4-Hydroxy-L-threonine synthase | H2O + O-Phospho-4-hydroxy-L-threonine => 4-Hydroxy-L-threonine + phosphate | cytoplasm | 4.2.3.1 | g.545.peg.1338 | -
PLPS: Pyridoxine biosynthesis glutamine amidotransferase | Glyceraldehyde 3-phosphate + L-glutamine + D-ribulose 5-phosphate(2-) => L-glutamate + 3 H2O + H+ + phosphate + Pyridoxal 5-phosphate | cytoplasm | 2.4.2.- | g.545.peg.1474 or g.545.peg.1346 | -
PYDAMK: Pyridoxamine Kinase | ATP + Pyridoxamine => ADP + H+ + Pyridoxamine 5-phosphate | cytoplasm | 2.7.1.35 | g.545.peg.634 or g.545.peg.1504 | -
PYAM5POr: Pyridoxamine 5-Phosphate Oxidase | H2O + O2 + Pyridoxamine 5-phosphate => Hydrogen peroxide + Ammonium + Pyridoxal 5-phosphate | cytoplasm | 1.4.3.5 | 262727.1.peg.274 | -
PYDXK: Pyridoxal Kinase | ATP + Pyridoxal => ADP + H+ + Pyridoxal 5-phosphate | cytoplasm | 2.7.1.35 | 262727.7.179_11.peg | -
PYDXNK: Pyridoxine Kinase | ATP + Pyridoxine => ADP + H+ + Pyridoxine 5-phosphate | cytoplasm | 2.7.1.35 | g.545.peg.634 or g.545.peg.1504 | -
PDX5PO: Pyridoxine 5-Phosphate Oxidase | O2 + Pyridoxine 5-phosphate => Hydrogen peroxide + Pyridoxal 5-phosphate | cytoplasm | 1.4.3.5 | 262727.7.1486.peg | -
PDX5PO2: pyridoxine 5-phosphate oxidase (anaerboic | NAD+ + Pyridoxine 5-phosphate => H+ + NADH + Pyridoxal 5-phosphate | cytoplasm | 1.4.3.5 | 262727.1.peg.274 | -